Pathway: Metabolic pathways - Arthrobacter sp. FB24 (part 1 of 8)
KEGG pathway art01100
Organism: Arthrobacter sp. FB24 (Prokaryotes > Bacteria > Actinomycetota > Arthrobacter)
Genes are placed on KEGG's reference pathway by orthology. The organism may not use every step.
Class: Pathway map

## Tetrahydrofolate biosynthesis, GTP => THF (module M00126, complete in this genome)
1) GTP <=> Formamidopyrimidine nucleoside triphosphate. GTP + H2O <=> Formamidopyrimidine nucleoside triphosphate (R00428, EC 3.5.4.16). Catalysed by GTP cyclohydrolase IA: Arth_0152.
2) Formamidopyrimidine nucleoside triphosphate <=> 2,5-Diaminopyrimidine nucleoside triphosphate. Formamidopyrimidine nucleoside triphosphate + H2O <=> 2,5-Diaminopyrimidine nucleoside triphosphate + Formate (R05046, EC 3.5.4.16). Catalysed by GTP cyclohydrolase IA: Arth_0152.
3) 2,5-Diaminopyrimidine nucleoside triphosphate <=> 2,5-Diamino-6-(5'-triphosphoryl-3',4'-trihydroxy-2'-oxopentyl)-amino-4-oxopyrimidine (R05048, EC 3.5.4.16). Catalysed by GTP cyclohydrolase IA: Arth_0152.
4) 2,5-Diamino-6-(5'-triphosphoryl-3',4'-trihydroxy-2'-oxopentyl)-amino-4-oxopyrimidine <=> 7,8-Dihydroneopterin 3'-triphosphate. 7,8-Dihydroneopterin 3'-triphosphate + H2O <=> 2,5-Diamino-6-(5'-triphosphoryl-3',4'-trihydroxy-2'-oxopentyl)-amino-4-oxopyrimidine (R04639, EC 3.5.4.16). Catalysed by GTP cyclohydrolase IA: Arth_0152.
5) 7,8-Dihydroneopterin 3'-triphosphate <=> Dihydroneopterin phosphate. Reaction R04638. No gene is listed for this step.
6) Dihydroneopterin phosphate <=> 7,8-Dihydroneopterin. Reaction R04621. No gene is listed for this step.
  Alternative to steps 5-6: 7,8-Dihydroneopterin 3'-triphosphate <=> 7,8-Dihydroneopterin. 7,8-Dihydroneopterin 3'-triphosphate + 3 H2O <=> 7,8-Dihydroneopterin + 3 Orthophosphate (R04620, EC 3.1.3.1). Catalysed by alkaline phosphatase: Arth_4197, Arth_4297, Arth_4466; alkaline phosphatase D: Arth_1045, Arth_1057, Arth_3573.
7) 7,8-Dihydroneopterin <=> 6-(Hydroxymethyl)-7,8-dihydropterin. 7,8-Dihydroneopterin <=> Glycolaldehyde + 6-(Hydroxymethyl)-7,8-dihydropterin (R03504, EC 4.1.2.25). Catalysed by 7,8-dihydroneopterin aldolase/epimerase/oxygenase: Arth_0154.
8) 6-(Hydroxymethyl)-7,8-dihydropterin <=> 6-Hydroxymethyl-7,8-dihydropterin diphosphate. ATP + 6-(Hydroxymethyl)-7,8-dihydropterin <=> AMP + 6-Hydroxymethyl-7,8-dihydropterin diphosphate (R03503, EC 2.7.6.3). Catalysed by 2-amino-4-hydroxy-6-hydroxymethyldihydropteridine diphosphokinase: Arth_0155.
9) From the product of step 7: 6-(Hydroxymethyl)-7,8-dihydropterin <=> Dihydropteroate. 6-(Hydroxymethyl)-7,8-dihydropterin + 4-Aminobenzoate <=> Dihydropteroate + H2O (R03066, EC 2.5.1.15). Catalysed by dihydropteroate synthase: Arth_0153.
10) From the product of step 8: 6-Hydroxymethyl-7,8-dihydropterin diphosphate <=> Dihydropteroate. 6-Hydroxymethyl-7,8-dihydropterin diphosphate + 4-Aminobenzoate <=> Diphosphate + Dihydropteroate (R03067, EC 2.5.1.15). Catalysed by dihydropteroate synthase: Arth_0153.
11) Dihydropteroate <=> Dihydrofolate. ATP + Dihydropteroate + L-Glutamate <=> ADP + Orthophosphate + Dihydrofolate (R02237, EC 6.3.2.12, 6.3.2.17). Catalysed by dihydrofolate synthase / folylpolyglutamate synthase: Arth_2397.
12) Dihydrofolate <=> Tetrahydrofolate. Tetrahydrofolate + NAD+ <=> Dihydrofolate + NADH + H+ (R00936, EC 1.5.1.3). Catalysed by dihydrofolate reductase: Arth_3019. Alternatively: Tetrahydrofolate + NADP+ <=> Dihydrofolate + NADPH + H+ (R00939, EC 1.5.1.3). Catalysed by dihydrofolate reductase: Arth_3019.

## Pentose phosphate pathway (Pentose phosphate cycle) (module M00004, complete in this genome)
1) beta-D-Glucose 6-phosphate <=> D-Glucono-1,5-lactone 6-phosphate. beta-D-Glucose 6-phosphate + NADP+ <=> D-Glucono-1,5-lactone 6-phosphate + NADPH + H+ (R02736, EC 1.1.1.363, 1.1.1.49). Catalysed by glucose-6-phosphate 1-dehydrogenase: Arth_2094, Arth_2490. Alternatively: beta-D-Glucose 6-phosphate + NAD+ <=> D-Glucono-1,5-lactone 6-phosphate + NADH + H+ (R10907, EC 1.1.1.363). Catalysed by glucose-6-phosphate 1-dehydrogenase: Arth_2094, Arth_2490.
2) D-Glucono-1,5-lactone 6-phosphate <=> 6-Phospho-D-gluconate. D-Glucono-1,5-lactone 6-phosphate + H2O <=> 6-Phospho-D-gluconate (R02035, EC 3.1.1.31). Catalysed by 6-phosphogluconolactonase: Arth_2092.
3) 6-Phospho-D-gluconate <=> D-Ribulose 5-phosphate. 6-Phospho-D-gluconate + NADP+ <=> D-Ribulose 5-phosphate + CO2 + NADPH + H+ (R01528, EC 1.1.1.44). Catalysed by 6-phosphogluconate dehydrogenase: Arth_0003, Arth_2449. Alternatively: 6-Phospho-D-gluconate + NAD+ <=> D-Ribulose 5-phosphate + CO2 + NADH + H+ (R10221, EC 1.1.1.343). Catalysed by 6-phosphogluconate dehydrogenase: Arth_0003, Arth_2449.
4) D-Ribulose 5-phosphate <=> D-Xylulose 5-phosphate (R01529, EC 5.1.3.1). Catalysed by ribulose-phosphate 3-epimerase: Arth_1673.
5) From the product of step 3: D-Ribulose 5-phosphate <=> D-Ribose 5-phosphate. D-Ribose 5-phosphate <=> D-Ribulose 5-phosphate (R01056, EC 5.3.1.6). Catalysed by ribose 5-phosphate isomerase B: Arth_0885, Arth_2408, Arth_3952.
6) D-Ribose 5-phosphate + D-Xylulose 5-phosphate <=> Sedoheptulose 7-phosphate + D-Glyceraldehyde 3-phosphate. Sedoheptulose 7-phosphate + D-Glyceraldehyde 3-phosphate <=> D-Ribose 5-phosphate + D-Xylulose 5-phosphate (R01641, EC 2.2.1.1). Catalysed by transketolase: Arth_1792, Arth_1793, Arth_2097, Arth_3957, Arth_3958.
7) Sedoheptulose 7-phosphate + D-Glyceraldehyde 3-phosphate <=> D-Erythrose 4-phosphate + D-Fructose 6-phosphate (R08575, EC 2.2.1.2). Catalysed by transaldolase: Arth_2096.
8) D-Erythrose 4-phosphate + D-Xylulose 5-phosphate <=> D-Fructose 6-phosphate + D-Glyceraldehyde 3-phosphate. D-Fructose 6-phosphate + D-Glyceraldehyde 3-phosphate <=> D-Erythrose 4-phosphate + D-Xylulose 5-phosphate (R01067, EC 2.2.1.1). Catalysed by transketolase: Arth_1792, Arth_1793, Arth_2097, Arth_3957, Arth_3958.
9) D-Fructose 6-phosphate <=> alpha-D-Glucose 6-phosphate. alpha-D-Glucose 6-phosphate <=> D-Fructose 6-phosphate (R13199, EC 5.3.1.9). Catalysed by glucose-6-phosphate isomerase: Arth_2095; glucose-6-phosphate isomerase, archaeal: Arth_1801.
10) alpha-D-Glucose 6-phosphate <=> beta-D-Glucose 6-phosphate (R02739, EC 5.3.1.9). Catalysed by glucose-6-phosphate isomerase: Arth_2095; glucose-6-phosphate isomerase, archaeal: Arth_1801.

## Citrate cycle (TCA cycle, Krebs cycle) (module M00009, complete in this genome)
1) Acetyl-CoA + Oxaloacetate <=> Citrate. Citrate + CoA <=> Acetyl-CoA + H2O + Oxaloacetate (R00351, EC 2.3.3.1, 2.3.3.5). Catalysed by citrate synthase: Arth_1523, Arth_2811.
2) Citrate <=> Isocitrate. Citrate <=> cis-Aconitate + H2O (R01325, EC 4.2.1.3). Catalysed by aconitate hydratase: Arth_1644. Then: Isocitrate <=> cis-Aconitate + H2O (R01900, EC 4.2.1.3). Catalysed by aconitate hydratase: Arth_1644. Alternatively: Citrate <=> Isocitrate (R01324, EC 4.2.1.3). Catalysed by aconitate hydratase: Arth_1644.
3) Isocitrate <=> 2-Oxoglutarate. Isocitrate + NADP+ <=> Oxalosuccinate + NADPH + H+ (R01899, EC 1.1.1.42). Catalysed by isocitrate dehydrogenase: Arth_1092. Then: Oxalosuccinate <=> 2-Oxoglutarate + CO2 (R00268, EC 1.1.1.42). Catalysed by isocitrate dehydrogenase: Arth_1092. Alternatively: Isocitrate + NADP+ <=> 2-Oxoglutarate + CO2 + NADPH + H+ (R00267, EC 1.1.1.42). Catalysed by isocitrate dehydrogenase: Arth_1092.
4) 2-Oxoglutarate + Enzyme N6-(lipoyl)lysine => [Dihydrolipoyllysine-residue succinyltransferase] S-succinyldihydrolipoyllysine. 2-Oxoglutarate + Thiamin diphosphate <=> 3-Carboxy-1-hydroxypropyl-ThPP + CO2 (R00621, EC 1.2.4.2). Catalysed by multifunctional 2-oxoglutarate metabolism enzyme: Arth_2645. Then: 3-Carboxy-1-hydroxypropyl-ThPP + Enzyme N6-(lipoyl)lysine <=> [Dihydrolipoyllysine-residue succinyltransferase] S-succinyldihydrolipoyllysine + Thiamin diphosphate (R03316, EC 1.2.4.2). Catalysed by multifunctional 2-oxoglutarate metabolism enzyme: Arth_2645. Alternatively: 2-Oxoglutarate + Enzyme N6-(lipoyl)lysine <=> [Dihydrolipoyllysine-residue succinyltransferase] S-succinyldihydrolipoyllysine + CO2 (R01700, EC 1.2.4.2). Catalysed by multifunctional 2-oxoglutarate metabolism enzyme: Arth_2645.
5) [Dihydrolipoyllysine-residue succinyltransferase] S-succinyldihydrolipoyllysine => Succinyl-CoA + Enzyme N6-(dihydrolipoyl)lysine. Succinyl-CoA + Enzyme N6-(dihydrolipoyl)lysine <=> CoA + [Dihydrolipoyllysine-residue succinyltransferase] S-succinyldihydrolipoyllysine (R02570, EC 2.3.1.61). Catalysed by multifunctional 2-oxoglutarate metabolism enzyme: Arth_2645.
6) Enzyme N6-(dihydrolipoyl)lysine <=> Enzyme N6-(lipoyl)lysine. Enzyme N6-(dihydrolipoyl)lysine + NAD+ <=> Enzyme N6-(lipoyl)lysine + NADH + H+ (R07618, EC 1.8.1.4). Catalysed by dihydrolipoyl dehydrogenase: Arth_0665, Arth_1263, Arth_1612, Arth_4200, Arth_4300, Arth_4469.
7) Succinyl-CoA <=> Succinate. ATP + Succinate + CoA <=> ADP + Orthophosphate + Succinyl-CoA (R00405, EC 6.2.1.5). Catalysed by succinyl-CoA synthetase alpha subunit: Arth_0816; succinyl-CoA synthetase beta subunit: Arth_0815.
8) Succinate <=> Fumarate. Quinone + Succinate <=> Hydroquinone + Fumarate (R02164, EC 1.3.5.1). Catalysed by succinate dehydrogenase flavoprotein subunit: Arth_1129; succinate dehydrogenase iron-sulfur subunit: Arth_1128; succinate dehydrogenase cytochrome b subunit: Arth_1131; succinate dehydrogenase membrane anchor subunit: Arth_1130.
9) Fumarate <=> (S)-Malate. (S)-Malate <=> Fumarate + H2O (R01082, EC 4.2.1.2). Catalysed by fumarate hydratase, class II: Arth_1181.
10) (S)-Malate <=> Oxaloacetate. (S)-Malate + Quinone <=> Oxaloacetate + Hydroquinone (R00361, EC 1.1.5.4). Catalysed by malate dehydrogenase (quinone): Arth_2549, Arth_4255.

## Valine/isoleucine biosynthesis, pyruvate => valine / 2-oxobutanoate => isoleucine (module M00019, complete in this genome)
1) Pyruvate <=> (S)-2-Acetolactate. (S)-2-Acetolactate + CO2 <=> 2 Pyruvate (R00226, EC 2.2.1.6). Catalysed by acetolactate synthase I/II/III large subunit: Arth_0852, Arth_0969, Arth_2539, Arth_3550; acetolactate synthase I/III small subunit: Arth_2538.
2) (S)-2-Acetolactate <=> 3-Hydroxy-3-methyl-2-oxobutanoic acid (R05071, EC 1.1.1.86). Catalysed by ketol-acid reductoisomerase: Arth_2537.
3) 3-Hydroxy-3-methyl-2-oxobutanoic acid => (R)-2,3-Dihydroxy-3-methylbutanoate. (R)-2,3-Dihydroxy-3-methylbutanoate + NADP+ <=> 3-Hydroxy-3-methyl-2-oxobutanoic acid + NADPH + H+ (R04440, EC 1.1.1.86). Catalysed by ketol-acid reductoisomerase: Arth_2537.
  Alternative to steps 2-3: (S)-2-Acetolactate => (R)-2,3-Dihydroxy-3-methylbutanoate. (R)-2,3-Dihydroxy-3-methylbutanoate + NADP+ <=> (S)-2-Acetolactate + NADPH + H+ (R04439, EC 1.1.1.86). Catalysed by ketol-acid reductoisomerase: Arth_2537.
4) (R)-2,3-Dihydroxy-3-methylbutanoate <=> 3-Methyl-2-oxobutanoic acid. (R)-2,3-Dihydroxy-3-methylbutanoate <=> 3-Methyl-2-oxobutanoic acid + H2O (R04441, EC 4.2.1.9). Catalysed by dihydroxy-acid dehydratase: Arth_2540.
5) 3-Methyl-2-oxobutanoic acid <=> L-Valine. L-Valine + 2-Oxoglutarate <=> 3-Methyl-2-oxobutanoic acid + L-Glutamate (R01214, EC 2.6.1.42). Catalysed by branched-chain amino acid aminotransferase: Arth_2529.
6) New starting compound: 2-Oxobutanoate <=> (S)-2-Aceto-2-hydroxybutanoate. Pyruvate + 2-Oxobutanoate <=> (S)-2-Aceto-2-hydroxybutanoate + CO2 (R08648, EC 2.2.1.6). Catalysed by acetolactate synthase I/II/III large subunit: Arth_0852, Arth_0969, Arth_2539, Arth_3550; acetolactate synthase I/III small subunit: Arth_2538.
7) (S)-2-Aceto-2-hydroxybutanoate <=> (R)-3-Hydroxy-3-methyl-2-oxopentanoate (R05069, EC 1.1.1.86). Catalysed by ketol-acid reductoisomerase: Arth_2537.
8) (R)-3-Hydroxy-3-methyl-2-oxopentanoate => (R)-2,3-Dihydroxy-3-methylpentanoate. (R)-2,3-Dihydroxy-3-methylpentanoate + NADP+ <=> (R)-3-Hydroxy-3-methyl-2-oxopentanoate + NADPH + H+ (R05068, EC 1.1.1.86). Catalysed by ketol-acid reductoisomerase: Arth_2537.
9) (R)-2,3-Dihydroxy-3-methylpentanoate <=> (S)-3-Methyl-2-oxopentanoic acid. (R)-2,3-Dihydroxy-3-methylpentanoate <=> (S)-3-Methyl-2-oxopentanoic acid + H2O (R05070, EC 4.2.1.9). Catalysed by dihydroxy-acid dehydratase: Arth_2540.
10) (S)-3-Methyl-2-oxopentanoic acid <=> L-Isoleucine. L-Isoleucine + 2-Oxoglutarate <=> (S)-3-Methyl-2-oxopentanoic acid + L-Glutamate (R02199, EC 2.6.1.42). Catalysed by branched-chain amino acid aminotransferase: Arth_2529.

## De novo purine biosynthesis, PRPP + glutamine => IMP (module M00048, complete in this genome)
1) 5-Phospho-alpha-D-ribose 1-diphosphate + L-Glutamine <=> 5-Phosphoribosylamine. 5-Phosphoribosylamine + Diphosphate + L-Glutamate <=> L-Glutamine + 5-Phospho-alpha-D-ribose 1-diphosphate + H2O (R01072, EC 2.4.2.14). Catalysed by amidophosphoribosyltransferase: Arth_3735.
2) 5-Phosphoribosylamine <=> 5'-Phosphoribosylglycinamide. ATP + 5-Phosphoribosylamine + Glycine <=> ADP + Orthophosphate + 5'-Phosphoribosylglycinamide (R04144, EC 6.3.4.13). Catalysed by phosphoribosylamine---glycine ligase: Arth_3406.
3) 5'-Phosphoribosylglycinamide <=> 5'-Phosphoribosyl-N-formylglycinamide. 10-Formyltetrahydrofolate + 5'-Phosphoribosylglycinamide <=> Tetrahydrofolate + 5'-Phosphoribosyl-N-formylglycinamide (R04325, EC 2.1.2.2). Catalysed by phosphoribosylglycinamide formyltransferase 1: Arth_1088.
4) 5'-Phosphoribosyl-N-formylglycinamide <=> 2-(Formamido)-N1-(5'-phosphoribosyl)acetamidine. ATP + 5'-Phosphoribosyl-N-formylglycinamide + L-Glutamine + H2O <=> ADP + Orthophosphate + 2-(Formamido)-N1-(5'-phosphoribosyl)acetamidine + L-Glutamate (R04463, EC 6.3.5.3). Catalysed by phosphoribosylformylglycinamidine synthase subunit PurS: Arth_0542; phosphoribosylformylglycinamidine synthase subunit PurQ / glutaminase: Arth_0541; phosphoribosylformylglycinamidine synthase subunit PurL: Arth_0540.
5) 2-(Formamido)-N1-(5'-phosphoribosyl)acetamidine <=> Aminoimidazole ribotide. ATP + 2-(Formamido)-N1-(5'-phosphoribosyl)acetamidine <=> ADP + Orthophosphate + Aminoimidazole ribotide (R04208, EC 6.3.3.1). Catalysed by phosphoribosylformylglycinamidine cyclo-ligase: Arth_3736.
6) Aminoimidazole ribotide <=> 5-Carboxyamino-1-(5-phospho-D-ribosyl)imidazole. ATP + Aminoimidazole ribotide + HCO3- <=> ADP + Orthophosphate + 5-Carboxyamino-1-(5-phospho-D-ribosyl)imidazole (R07404, EC 6.3.4.18). Catalysed by 5-(carboxyamino)imidazole ribonucleotide synthase: Arth_1189.
7) 5-Carboxyamino-1-(5-phospho-D-ribosyl)imidazole <=> 1-(5-Phospho-D-ribosyl)-5-amino-4-imidazolecarboxylate (R07405, EC 5.4.99.18). Catalysed by 5-(carboxyamino)imidazole ribonucleotide mutase: Arth_1188.
8) 1-(5-Phospho-D-ribosyl)-5-amino-4-imidazolecarboxylate <=> 1-(5'-Phosphoribosyl)-5-amino-4-(N-succinocarboxamide)-imidazole. ATP + 1-(5-Phospho-D-ribosyl)-5-amino-4-imidazolecarboxylate + L-Aspartate <=> ADP + Orthophosphate + 1-(5'-Phosphoribosyl)-5-amino-4-(N-succinocarboxamide)-imidazole (R04591, EC 6.3.2.6). Catalysed by phosphoribosylaminoimidazole-succinocarboxamide synthase: Arth_3405.
9) 1-(5'-Phosphoribosyl)-5-amino-4-(N-succinocarboxamide)-imidazole <=> 1-(5'-Phosphoribosyl)-5-amino-4-imidazolecarboxamide. 1-(5'-Phosphoribosyl)-5-amino-4-(N-succinocarboxamide)-imidazole <=> Fumarate + 1-(5'-Phosphoribosyl)-5-amino-4-imidazolecarboxamide (R04559, EC 4.3.2.2). Catalysed by adenylosuccinate lyase: Arth_4033.
10) 1-(5'-Phosphoribosyl)-5-amino-4-imidazolecarboxamide <=> 1-(5'-Phosphoribosyl)-5-formamido-4-imidazolecarboxamide. 10-Formyltetrahydrofolate + 1-(5'-Phosphoribosyl)-5-amino-4-imidazolecarboxamide <=> Tetrahydrofolate + 1-(5'-Phosphoribosyl)-5-formamido-4-imidazolecarboxamide (R04560, EC 2.1.2.3). Catalysed by phosphoribosylaminoimidazolecarboxamide formyltransferase / IMP cyclohydrolase: Arth_1090.
11) 1-(5'-Phosphoribosyl)-5-formamido-4-imidazolecarboxamide <=> IMP. IMP + H2O <=> 1-(5'-Phosphoribosyl)-5-formamido-4-imidazolecarboxamide (R01127, EC 3.5.4.10). Catalysed by phosphoribosylaminoimidazolecarboxamide formyltransferase / IMP cyclohydrolase: Arth_1090.

## Glycolysis (Embden-Meyerhof pathway), glucose => pyruvate (module M00001, complete in this genome)
1) alpha-D-Glucose <=> alpha-D-Glucose 6-phosphate. ATP + alpha-D-Glucose <=> ADP + alpha-D-Glucose 6-phosphate (R01786, EC 2.7.1.2). Catalysed by glucokinase: Arth_0183, Arth_1548, Arth_1710. Alternatively: Polyphosphate + alpha-D-Glucose <=> Polyphosphate + alpha-D-Glucose 6-phosphate (R02189, EC 2.7.1.63). Catalysed by polyphosphate glucokinase: Arth_1588.
2) alpha-D-Glucose 6-phosphate <=> D-Fructose 6-phosphate. Reaction R13199 (Arth_2095, Arth_1801), as in step 9 of module M00004.
3) D-Fructose 6-phosphate <=> D-Fructose 1,6-bisphosphate. ATP + D-Fructose 6-phosphate <=> ADP + D-Fructose 1,6-bisphosphate (R00756, EC 2.7.1.11). Catalysed by 6-phosphofructokinase 2: Arth_0237; ATP-dependent phosphofructokinase / diphosphate-dependent phosphofructokinase: Arth_3003.
4) D-Fructose 1,6-bisphosphate <=> Glycerone phosphate + D-Glyceraldehyde 3-phosphate (R01068, EC 4.1.2.13). Catalysed by fructose-bisphosphate aldolase, class II: Arth_0518, Arth_1712.
5) Glycerone phosphate <=> D-Glyceraldehyde 3-phosphate. D-Glyceraldehyde 3-phosphate <=> Glycerone phosphate (R01015, EC 5.3.1.1). Catalysed by triosephosphate isomerase (TIM): Arth_2089.
6) D-Glyceraldehyde 3-phosphate <=> 3-Phospho-D-glyceroyl phosphate. D-Glyceraldehyde 3-phosphate + Orthophosphate + NAD+ <=> 3-Phospho-D-glyceroyl phosphate + NADH + H+ (R01061, EC 1.2.1.12). Catalysed by glyceraldehyde 3-phosphate dehydrogenase (phosphorylating): Arth_2087, Arth_2438.
7) 3-Phospho-D-glyceroyl phosphate <=> 3-Phospho-D-glycerate. ATP + 3-Phospho-D-glycerate <=> ADP + 3-Phospho-D-glyceroyl phosphate (R01512, EC 2.7.2.3). Catalysed by phosphoglycerate kinase: Arth_2088.
8) 3-Phospho-D-glycerate <=> 2-Phospho-D-glycerate. 2-Phospho-D-glycerate <=> 3-Phospho-D-glycerate (R01518, EC 5.4.2.11). Catalysed by 2,3-bisphosphoglycerate-dependent phosphoglycerate mutase: Arth_0721.
9) 2-Phospho-D-glycerate <=> Phosphoenolpyruvate. 2-Phospho-D-glycerate <=> Phosphoenolpyruvate + H2O (R00658, EC 4.2.1.11). Catalysed by enolase 1/2/3: Arth_1147.
10) Phosphoenolpyruvate <=> Pyruvate. ATP + Pyruvate <=> ADP + Phosphoenolpyruvate (R00200, EC 2.7.1.40). Catalysed by pyruvate kinase: Arth_1693.

## Histidine biosynthesis, PRPP => histidine (module M00026, complete in this genome)
1) 5-Phospho-alpha-D-ribose 1-diphosphate <=> 1-(5-Phospho-D-ribosyl)-ATP. 1-(5-Phospho-D-ribosyl)-ATP + Diphosphate <=> ATP + 5-Phospho-alpha-D-ribose 1-diphosphate (R01071, EC 2.4.2.17). Catalysed by ATP phosphoribosyltransferase: Arth_1680.
2) 1-(5-Phospho-D-ribosyl)-ATP <=> Phosphoribosyl-AMP. 1-(5-Phospho-D-ribosyl)-ATP + H2O <=> Phosphoribosyl-AMP + Diphosphate (R04035, EC 3.6.1.31). Catalysed by phosphoribosyl-ATP pyrophosphohydrolase: Arth_1679.
3) Phosphoribosyl-AMP <=> 5-(5-Phospho-D-ribosylaminoformimino)-1-(5-phosphoribosyl)-imidazole-4-carboxamide. Phosphoribosyl-AMP + H2O <=> 5-(5-Phospho-D-ribosylaminoformimino)-1-(5-phosphoribosyl)-imidazole-4-carboxamide (R04037, EC 3.5.4.19). Catalysed by phosphoribosyl-AMP cyclohydrolase: Arth_1683.
4) 5-(5-Phospho-D-ribosylaminoformimino)-1-(5-phosphoribosyl)-imidazole-4-carboxamide <=> N-(5'-Phospho-D-1'-ribulosylformimino)-5-amino-1-(5''-phospho-D-ribosyl)-4-imidazolecarboxamide (R04640, EC 5.3.1.16). Catalysed by phosphoribosyl isomerase A: Arth_1473.
5) N-(5'-Phospho-D-1'-ribulosylformimino)-5-amino-1-(5''-phospho-D-ribosyl)-4-imidazolecarboxamide <=> D-erythro-1-(Imidazol-4-yl)glycerol 3-phosphate. N-(5'-Phospho-D-1'-ribulosylformimino)-5-amino-1-(5''-phospho-D-ribosyl)-4-imidazolecarboxamide + L-Glutamine <=> D-erythro-1-(Imidazol-4-yl)glycerol 3-phosphate + 1-(5'-Phosphoribosyl)-5-amino-4-imidazolecarboxamide + L-Glutamate (R04558, EC 4.3.2.10). Catalysed by imidazole glycerol-phosphate synthase subunit HisF: Arth_1681; imidazole glycerol-phosphate synthase subunit HisH: Arth_1472.
6) D-erythro-1-(Imidazol-4-yl)glycerol 3-phosphate <=> 3-(Imidazol-4-yl)-2-oxopropyl phosphate. D-erythro-1-(Imidazol-4-yl)glycerol 3-phosphate <=> 3-(Imidazol-4-yl)-2-oxopropyl phosphate + H2O (R03457, EC 4.2.1.19). Catalysed by imidazoleglycerol-phosphate dehydratase: Arth_1471.
7) 3-(Imidazol-4-yl)-2-oxopropyl phosphate <=> L-Histidinol phosphate. L-Histidinol phosphate + 2-Oxoglutarate <=> 3-(Imidazol-4-yl)-2-oxopropyl phosphate + L-Glutamate (R03243, EC 2.6.1.9). Catalysed by histidinol-phosphate aminotransferase: Arth_0971, Arth_1470, Arth_4029.
8) L-Histidinol phosphate <=> L-Histidinol. L-Histidinol phosphate + H2O <=> L-Histidinol + Orthophosphate (R03013, EC 3.1.3.15). Catalysed by histidinol-phosphatase: Arth_2655.
9) L-Histidinol <=> L-Histidinal. L-Histidinol + NAD+ <=> L-Histidinal + NADH + H+ (R03012, EC 1.1.1.23). Catalysed by histidinol dehydrogenase: Arth_1585, Arth_4260.
10) L-Histidinal <=> L-Histidine. L-Histidinal + H2O + NAD+ <=> L-Histidine + NADH + H+ (R01163, EC 1.1.1.23). Catalysed by histidinol dehydrogenase: Arth_1585, Arth_4260.

## Lysine biosynthesis, succinyl-DAP pathway, aspartate => lysine (module M00016, complete in this genome)
1) L-Aspartate <=> 4-Phospho-L-aspartate. ATP + L-Aspartate <=> ADP + 4-Phospho-L-aspartate (R00480, EC 2.7.2.4). Catalysed by aspartate kinase: Arth_0552.
2) 4-Phospho-L-aspartate <=> L-Aspartate 4-semialdehyde. L-Aspartate 4-semialdehyde + Orthophosphate + NADP+ <=> 4-Phospho-L-aspartate + NADPH + H+ (R02291, EC 1.2.1.11). Catalysed by aspartate-semialdehyde dehydrogenase: Arth_3021.
3) L-Aspartate 4-semialdehyde <=> (2S,4S)-4-Hydroxy-2,3,4,5-tetrahydrodipicolinate. L-Aspartate 4-semialdehyde + Pyruvate <=> (2S,4S)-4-Hydroxy-2,3,4,5-tetrahydrodipicolinate + H2O (R10147, EC 4.3.3.7). Catalysed by 4-hydroxy-tetrahydrodipicolinate synthase: Arth_0184, Arth_1078, Arth_1452.
4) (2S,4S)-4-Hydroxy-2,3,4,5-tetrahydrodipicolinate <=> 2,3,4,5-Tetrahydrodipicolinate. 2,3,4,5-Tetrahydrodipicolinate + NAD+ + H2O <=> (2S,4S)-4-Hydroxy-2,3,4,5-tetrahydrodipicolinate + NADH + H+ (R04198, EC 1.17.1.8). Catalysed by 4-hydroxy-tetrahydrodipicolinate reductase: Arth_1448. Alternatively: 2,3,4,5-Tetrahydrodipicolinate + NADP+ + H2O <=> (2S,4S)-4-Hydroxy-2,3,4,5-tetrahydrodipicolinate + NADPH + H+ (R04199, EC 1.17.1.8). Catalysed by 4-hydroxy-tetrahydrodipicolinate reductase: Arth_1448.
5) 2,3,4,5-Tetrahydrodipicolinate <=> N-Succinyl-2-L-amino-6-oxoheptanedioate. Succinyl-CoA + 2,3,4,5-Tetrahydrodipicolinate + H2O <=> CoA + N-Succinyl-2-L-amino-6-oxoheptanedioate (R04365, EC 2.3.1.117). Catalysed by 2,3,4,5-tetrahydropyridine-2,6-dicarboxylate N-succinyltransferase: Arth_2806.
6) N-Succinyl-2-L-amino-6-oxoheptanedioate <=> N-Succinyl-LL-2,6-diaminoheptanedioate. N-Succinyl-LL-2,6-diaminoheptanedioate + 2-Oxoglutarate <=> N-Succinyl-2-L-amino-6-oxoheptanedioate + L-Glutamate (R04475, EC 2.6.1.17). Catalysed by acetylornithine/N-succinyldiaminopimelate aminotransferase: Arth_1499; N-succinyldiaminopimelate aminotransferase: Arth_2507.
7) N-Succinyl-LL-2,6-diaminoheptanedioate <=> LL-2,6-Diaminoheptanedioate. N-Succinyl-LL-2,6-diaminoheptanedioate + H2O <=> Succinate + LL-2,6-Diaminoheptanedioate (R02734, EC 3.5.1.18). Catalysed by succinyl-diaminopimelate desuccinylase: Arth_1762, Arth_2805.
8) LL-2,6-Diaminoheptanedioate <=> meso-2,6-Diaminoheptanedioate (R02735, EC 5.1.1.7). Catalysed by diaminopimelate epimerase: Arth_1464.
9) meso-2,6-Diaminoheptanedioate <=> L-Lysine. meso-2,6-Diaminoheptanedioate <=> L-Lysine + CO2 (R00451, EC 4.1.1.20). Catalysed by diaminopimelate decarboxylase: Arth_2624.

## Gluconeogenesis, oxaloacetate => fructose-6P (module M00003, complete in this genome)
1) Oxaloacetate <=> Phosphoenolpyruvate. GTP + Oxaloacetate <=> GDP + Phosphoenolpyruvate + CO2 (R00431, EC 4.1.1.32). Catalysed by phosphoenolpyruvate carboxykinase (GTP): Arth_0667. Alternatively: ITP + Oxaloacetate <=> IDP + Phosphoenolpyruvate + CO2 (R00726, EC 4.1.1.32). Catalysed by phosphoenolpyruvate carboxykinase (GTP): Arth_0667.
2) Phosphoenolpyruvate <=> 2-Phospho-D-glycerate. Reaction R00658 (Arth_1147), as in step 9 of module M00001.
3) 2-Phospho-D-glycerate <=> 3-Phospho-D-glycerate. Reaction R01518 (Arth_0721), as in step 8 of module M00001.
4) 3-Phospho-D-glycerate <=> 3-Phospho-D-glyceroyl phosphate. Reaction R01512 (Arth_2088), as in step 7 of module M00001.
5) 3-Phospho-D-glyceroyl phosphate <=> D-Glyceraldehyde 3-phosphate. Reaction R01061 (Arth_2087, Arth_2438), as in step 6 of module M00001.
6) D-Glyceraldehyde 3-phosphate <=> Glycerone phosphate. Reaction R01015 (Arth_2089), as in step 5 of module M00001.
7) Glycerone phosphate + D-Glyceraldehyde 3-phosphate <=> D-Fructose 1,6-bisphosphate. Reaction R01068 (Arth_0518, Arth_1712), as in step 4 of module M00001.
8) D-Fructose 1,6-bisphosphate <=> D-Fructose 6-phosphate. D-Fructose 1,6-bisphosphate + H2O <=> D-Fructose 6-phosphate + Orthophosphate (R00762, EC 3.1.3.11). Catalysed by fructose-1,6-bisphosphatase II: Arth_1184.

## Deoxyribonucleotide biosynthesis, ADP/GDP/CDP/UDP => dATP/dGTP/dCTP/dUTP (module M00053, complete in this genome)
1) ADP <=> dADP. dADP + Thioredoxin disulfide + H2O <=> Thioredoxin + ADP (R02017, EC 1.17.4.1). Catalysed by ribonucleoside-diphosphate reductase alpha chain: Arth_2356; ribonucleoside-diphosphate reductase beta chain: Arth_2355.
2) dADP <=> dATP. ATP + dADP <=> ADP + dATP (R01137, EC 2.7.4.6). Catalysed by nucleoside-diphosphate kinase: Arth_2395.
3) New starting compound: GDP <=> dGDP. dGDP + Thioredoxin disulfide + H2O <=> GDP + Thioredoxin (R02019, EC 1.17.4.1). Catalysed by ribonucleoside-diphosphate reductase alpha chain: Arth_2356; ribonucleoside-diphosphate reductase beta chain: Arth_2355.
4) dGDP <=> dGTP. ATP + dGDP <=> ADP + dGTP (R01857, EC 2.7.4.6). Catalysed by nucleoside-diphosphate kinase: Arth_2395.
5) New starting compound: CDP <=> dCDP. dCDP + Thioredoxin disulfide + H2O <=> Thioredoxin + CDP (R02024, EC 1.17.4.1). Catalysed by ribonucleoside-diphosphate reductase alpha chain: Arth_2356; ribonucleoside-diphosphate reductase beta chain: Arth_2355.
6) dCDP <=> dCTP. ATP + dCDP <=> ADP + dCTP (R02326, EC 2.7.4.6). Catalysed by nucleoside-diphosphate kinase: Arth_2395.
7) New starting compound: UDP <=> dUDP. dUDP + Thioredoxin disulfide + H2O <=> Thioredoxin + UDP (R02018, EC 1.17.4.1). Catalysed by ribonucleoside-diphosphate reductase alpha chain: Arth_2356; ribonucleoside-diphosphate reductase beta chain: Arth_2355.
8) dUDP <=> dUTP. ATP + dUDP <=> ADP + dUTP (R02331, EC 2.7.4.6). Catalysed by nucleoside-diphosphate kinase: Arth_2395.

## Siroheme biosynthesis, glutamyl-tRNA => siroheme (module M00846, complete in this genome)
1) L-Glutamyl-tRNA(Glu) <=> (S)-4-Amino-5-oxopentanoate. L-Glutamyl-tRNA(Glu) + NADPH + H+ <=> (S)-4-Amino-5-oxopentanoate + tRNA(Glu) + NADP+ (R04109, EC 1.2.1.70). Catalysed by glutamyl-tRNA reductase: Arth_2773.
2) (S)-4-Amino-5-oxopentanoate <=> 5-Aminolevulinate. 5-Aminolevulinate <=> (S)-4-Amino-5-oxopentanoate (R02272, EC 5.4.3.8). Catalysed by glutamate-1-semialdehyde 2,1-aminomutase: Arth_2763.
3) 5-Aminolevulinate <=> Porphobilinogen. 2 5-Aminolevulinate <=> Porphobilinogen + 2 H2O (R00036, EC 4.2.1.24). Catalysed by porphobilinogen synthase: Arth_2765.
4) Porphobilinogen <=> Hydroxymethylbilane. 4 Porphobilinogen + H2O <=> Hydroxymethylbilane + 4 Ammonia (R00084, EC 2.5.1.61). Catalysed by hydroxymethylbilane synthase: Arth_2767.
5) Hydroxymethylbilane <=> Uroporphyrinogen III. Hydroxymethylbilane <=> Uroporphyrinogen III + H2O (R03165, EC 4.2.1.75). Catalysed by uroporphyrinogen-III synthase: Arth_1256, Arth_2766.
6) Uroporphyrinogen III <=> Precorrin 2. 2 S-Adenosyl-L-methionine + Uroporphyrinogen III <=> 2 S-Adenosyl-L-homocysteine + Precorrin 2 (R03194, EC 2.1.1.107). Catalysed by uroporphyrin-III C-methyltransferase / precorrin-2 dehydrogenase / sirohydrochlorin ferrochelatase: Arth_3111; uroporphyrin-III C-methyltransferase: Arth_1257.
7) Precorrin 2 <=> Sirohydrochlorin. Precorrin 2 + NAD+ <=> Sirohydrochlorin + NADH + H+ (R03947, EC 1.3.1.76). Catalysed by uroporphyrin-III C-methyltransferase / precorrin-2 dehydrogenase / sirohydrochlorin ferrochelatase: Arth_3111.
8) Sirohydrochlorin <=> Siroheme. Siroheme + 2 H+ <=> Fe2+ + Sirohydrochlorin (R02864, EC 4.99.1.4). Catalysed by uroporphyrin-III C-methyltransferase / precorrin-2 dehydrogenase / sirohydrochlorin ferrochelatase: Arth_3111.

## Shikimate pathway, phosphoenolpyruvate + erythrose-4P => chorismate (module M00022, complete in this genome)
1) Phosphoenolpyruvate + D-Erythrose 4-phosphate <=> 2-Dehydro-3-deoxy-D-arabino-heptonate 7-phosphate. Phosphoenolpyruvate + D-Erythrose 4-phosphate + H2O <=> 2-Dehydro-3-deoxy-D-arabino-heptonate 7-phosphate + Orthophosphate (R01826, EC 2.5.1.54). Catalysed by 3-deoxy-7-phosphoheptulonate synthase: Arth_1553, Arth_3302.
2) 2-Dehydro-3-deoxy-D-arabino-heptonate 7-phosphate <=> 3-Dehydroquinate. 2-Dehydro-3-deoxy-D-arabino-heptonate 7-phosphate <=> 3-Dehydroquinate + Orthophosphate (R03083, EC 4.2.3.4). Catalysed by 3-dehydroquinate synthase: Arth_2272.
3) 3-Dehydroquinate <=> 3-Dehydroshikimate. 3-Dehydroquinate <=> 3-Dehydroshikimate + H2O (R03084, EC 4.2.1.10). Catalysed by 3-dehydroquinate dehydratase II: Arth_3392.
4) 3-Dehydroshikimate <=> Shikimate. Shikimate + NADP+ <=> 3-Dehydroshikimate + NADPH + H+ (R02413, EC 1.1.1.25). Catalysed by shikimate dehydrogenase: Arth_2889.
5) Shikimate <=> Shikimate 3-phosphate. ATP + Shikimate <=> ADP + Shikimate 3-phosphate (R02412, EC 2.7.1.71). Catalysed by shikimate kinase: Arth_2273.
6) Shikimate 3-phosphate <=> 5-O-(1-Carboxyvinyl)-3-phosphoshikimate. Phosphoenolpyruvate + Shikimate 3-phosphate <=> Orthophosphate + 5-O-(1-Carboxyvinyl)-3-phosphoshikimate (R03460, EC 2.5.1.19). Catalysed by 3-phosphoshikimate 1-carboxyvinyltransferase: Arth_2653.
7) 5-O-(1-Carboxyvinyl)-3-phosphoshikimate <=> Chorismate. 5-O-(1-Carboxyvinyl)-3-phosphoshikimate <=> Chorismate + Orthophosphate (R01714, EC 4.2.3.5). Catalysed by chorismate synthase: Arth_2274.

## UDP-MurNAc biosynthesis, Fru-6P => UDP-MurNAc (module M00995, complete in this genome)
1) D-Fructose 6-phosphate <=> D-Glucosamine 6-phosphate. L-Glutamine + D-Fructose 6-phosphate <=> L-Glutamate + D-Glucosamine 6-phosphate (R00768, EC 2.6.1.16). Catalysed by glutamine---fructose-6-phosphate transaminase (isomerizing): Arth_1809, Arth_2912.
